Biosynthesis of unsaturated fatty acids in Staphylococcus saprophyticus subsp. saprophyticus (strain ATCC 15305 / DSM 20229)
Subsystem of Path2Models BMID000000141366, a genome-scale metabolic model of Staphylococcus saprophyticus subsp. saprophyticus (strain ATCC 15305 / DSM 20229). It holds 6 reactions and 7 genes.
The model assigns no subsystems; reactions are grouped by the KEGG pathway of their KEGG reaction, so a group may be only a fragment of its pathway. Arrows are two-way because the pipeline did not curate directions.

- H(+) + NADH(2-) + (2E)-Octadecenoyl-[acp] <=> Octadecanoyl-[acyl-carrier protein] + NAD(+) in the intracellular. R07765 (EC 1.3.1.93), encoded by fabI [SSP1774].
- H2O + (2E)-Octadecenoyl-[acp] <=> 3-Hydroxyoctadecanoyl-[acp] in the intracellular. R07764 (EC 4.2.1.134), encoded by fabZ [SSP0785].
- H(+) + 3-Oxostearoyl-[acp] + NADPH <=> 3-Hydroxyoctadecanoyl-[acp] + NADP(+) in the intracellular. R07763 (EC 1.1.1.100), encoded by ymfI [SSP1485] or SSP_RS07750 [SSP1530] or fabG [SSP1538].
- H(+) + 3-oxooctadecanoyl-CoA(4-) + NADPH <=> 3-hydroxyoctadecanoyl-CoA(4-) + NADP(+) in the intracellular. R07759 (EC 1.1.1.-, 1.1.1.211, 1.1.1.330), encoded by ymfI [SSP1485] or SSP_RS07750 [SSP1530] or fabG [SSP1538].
- CO(2) + 3-Oxostearoyl-[acp] + holo-[acyl-carrier protein] <=> carboxyacetyl-[acyl-carrier protein] + palmitoyl-[acyl-carrier protein] in the intracellular. R07762 (EC 2.3.1.179, 2.3.1.199, 2.3.1.41), encoded by fabF [SSP1797].
- H2O + palmitoyl-CoA <=> H(+) + palmitate + CoA in the intracellular. Palmitoyl-CoA hydrolase (EC 3.1.2.2, 3.1.2.22), encoded by fadD [SSP2426].